Riboflavin metabolism in Helicobacter trogontum ATCC 700114
Subsystem of EMBL GEMs Helicobacter trogontum ATCC 700114, a genome-scale metabolic model of Helicobacter trogontum ATCC 700114. It holds 3 reactions and 3 genes.
The model file names no subsystems; reactions are grouped by the subsystem or pathway that their identifiers have in BiGG, VMH, KEGG or MetaCyc, so a group may be only a fragment of its pathway.

1. ACP1 FMN (ACP1_FMN), EC 3.1.3.2
   FMN + H2O => Phosphate + Riboflavin  (cytosol)
   Genes: WP_034344665.1

2. GTP cyclohydrolase II (GTPCII)
   GTP + 3 H2O => Formate + 2 H+ + Diphosphate + 2 5 Diamino 6 hydroxy 4 5 phosphoribosylamino pyrimidine  (cytosol)
   Genes: WP_034347455.1

3. Diaminohydroxyphosphoribosylaminopyrimidine deaminase (DHPPDA)
   H+ + H2O + 2 5 Diamino 6 hydroxy 4 5 phosphoribosylamino pyrimidine => 5-Amino-6-(5'-phosphoribosylamino)uracil + Ammonium  (cytosol)
   Genes: WP_034346367.1

Genes: WP_034344665.1, WP_034346367.1, WP_034347455.1